Common Pathway For Synthesis of Aromatic Compounds (DAHP synthase to chorismate) in Pseudomonas putida KT2440
Subsystem of Pseudomonas_putida_KT2440_SEED_model (yw595/SEED), a genome-scale metabolic model of Pseudomonas putida KT2440. It holds 7 reactions and 16 genes.

reaction | equation | compartment | EC | gene rule | PMID
Phosphoenolpyruvate:D-erythrose-4-phosphate | H2O + Phosphoenolpyruvate + D-Erythrose4-phosphate => Phosphate + H+ + DAHP | cytosol | 4.1.2.15 | (peg.1755) or (peg.1851) or (peg.2303) or (peg.3054) | -
2-Dehydro-3-deoxy-D-arabino-heptonate 7-phosphate phosphate-lyase | DAHP => Phosphate + H+ + 5-Dehydroquinate | cytosol | 4.2.3.4 | peg.5009 | -
3-Dehydroquinate hydro-lyase | 5-Dehydroquinate => H2O + 3-Dehydroshikimate | cytosol | 4.2.1.10 | (peg.2385) or (peg.2977) or (peg.553) | -
Shikimate:NADP+ 5-oxidoreductase | NADP + Shikimate <=> NADPH + H+ + 3-Dehydroshikimate | cytosol | 1.1.1.282 | (peg.2384) or (peg.2582) or (peg.2976) or (peg.3728) or (peg.74) | -
ATP:shikimate 3-phosphotransferase | ATP + Shikimate <=> ADP + 3-phosphoshikimate | cytosol | 2.7.1.71 | peg.5010 | -
Phosphoenolpyruvate:3-phosphoshikimate | Phosphoenolpyruvate + 3-phosphoshikimate <=> Phosphate + H+ + 5-O--1-Carboxyvinyl-3-phosphoshikimate | cytosol | 2.5.1.19 | peg.1756 | -
5-O-(1-Carboxyvinyl)-3-phosphoshikimate phosphate-lyase | 5-O--1-Carboxyvinyl-3-phosphoshikimate => Phosphate + H+ + Chorismate | cytosol | 4.2.3.5 | peg.1815 | -

Genes: peg.1756, peg.5009, peg.1755, peg.1851, peg.2303, peg.3054, peg.5010, peg.2384, peg.2582, peg.2976, peg.3728, peg.74, peg.2385, peg.2977, peg.553, peg.1815